poly-hydroxy fatty acids biosynthesis in Pseudomonas mandelii
Subsystem of Pseudomonas_mandelii (AuReMe/HoloInteract), a genome-scale metabolic model of Pseudomonas mandelii. It holds 4 reactions and 1 gene.

- vernolate + H2O => 12,13-DiHOME in the cytosol. epoxide hydrolase, encoded by K3369_RS12370.
- (9Z,12Z)-15,16-epoxyoctadeca-9,12-dienoate + H2O => 15,16-DiHODE in the cytosol. epoxide hydrolase, encoded by K3369_RS12370.
- (12Z,15Z)-9,10-epoxyoctadeca-12,15-dienoate + H2O => 9,10-DiHODE in the cytosol. epoxide hydrolase, encoded by K3369_RS12370.
- (9Z,15Z)-12,13-epoxy-octadeca-9,15-dienoate + H2O => 12,13-DiHODE in the cytosol. epoxide hydrolase, encoded by K3369_RS12370.